One subsystem of AGORA2 Parabacteroides distasonis CL09T03C24, a genome-scale metabolic model of Parabacteroides distasonis CL09T03C24, version 2.01: 30 reactions and 19 genes.
Reactions are grouped by the subsystem they have in other AGORA2 strains.

reaction | equation | compartment | EC | gene rule | PMID
3-deoxy-D-manno-octulosonic-acid 8-phosphate synthease, reversible | D-Arabinose 5-phosphate + Water + Phosphoenolpyruvate <=> 3-Deoxy-D-manno-octulosonate 8-phosphate + hydrogenphosphate | cytoplasm | 2.5.1.55 | HMPREF1059_RS11670 | -
3-deoxy-manno-octulosonate-8-phosphatase | Water + 3-Deoxy-D-manno-octulosonate 8-phosphate => 3-Deoxy-D-manno-2-octulosonate + hydrogenphosphate | cytoplasm | 3.1.3.45 | HMPREF1059_RS11105 or FQN59_RS14400 [WP_005865795.1] | -
3-deoxy-manno-octulosonate cytidylyltransferase | CTP + 3-Deoxy-D-manno-2-octulosonate => CMP-3-deoxy-D-manno-octulosonate + Diphosphate | cytoplasm | 2.7.7.38 | WP_005865386.1 or HMPREF1059_RS10050 or WP_005864948.1 or HMPREF1059_RS08835 | -
3-deoxy-D-manno-octulosonic acid transferase | CMP-3-deoxy-D-manno-octulosonate + KDO-lipid IV(A) <=> CMP + proton + KDO(2)-lipid IV(A) | cytoplasm | 2.4.99.13 | HMPREF1059_RS15650 | -
Endotoxin Synthesis (lauroyl transferase) | Dodecanoyl-ACP (n-C12:0ACP) + KDO(2)-lipid IV(A) => acyl carrier protein + KDO(2)-lipid IV(A) with laurate | cytoplasm | 2.3.1.- | HMPREF1059_RS10445 | -
Endotoxin Synthesis (myristoyl transferase) | KDO(2)-lipid IV(A) with laurate + Myristoyl-ACP (n-C14:0ACP) => acyl carrier protein + KDO(2)-lipid (A) | cytoplasm | 2.3.1.- | - | -
heptosyltransferase I (LPS core synthesis) | ADP-L-glycero-D-manno-heptose + KDO(2)-lipid (A) => ADP + proton + heptosyl-kdo2-lipidA | cytoplasm | 2.4.1.- | - | -
heptosyltransferase II (LPS core synthesis) | ADP-L-glycero-D-manno-heptose + heptosyl-kdo2-lipidA => ADP + proton + heptosyl-heptosyl-kdo2-lipidA | cytoplasm | 2.4.1.- | - | -
LPS heptose kinase I (LPS core synthesis) | ATP + heptosyl-heptosyl-kdo2-lipidA => ADP + proton + phospho-heptosyl-heptosyl-kdo2-lipidA | cytoplasm | 2.7.1.166 | - | -
heptosyltransferase III (LPS core synthesis) | ADP-L-glycero-D-manno-heptose + phospho-heptosyl-heptosyl-kdo2-lipidA => ADP + proton + heptosyl-phospho-heptosyl-heptosyl-kdo2-lipidA | cytoplasm | 2.4.1.- | - | -
LPS heptose kinase II (LPS core synthesis) | ATP + heptosyl-phospho-heptosyl-heptosyl-kdo2-lipidA => ADP + proton + phospho-heptosyl-phospho-heptosyl-heptosyl-kdo2-lipidA | cytoplasm | 2.7.1.167 | - | -
3-deoxy-D-manno-octulosonic acid transferase III (LPS core biosynthesis) | CMP-3-deoxy-D-manno-octulosonate + phospho-heptosyl-phospho-heptosyl-heptosyl-kdo2-lipidA => CMP + proton + kdo-phospho-heptosyl-phospho-heptosyl-heptosyl-kdo2-lipidA | cytoplasm | 2.4.99.12 | - | -
rhamnosyltransferase I (LPS core biosynthesis) | dTDP-L-rhamnose + kdo-phospho-heptosyl-phospho-heptosyl-heptosyl-kdo2-lipidA => dTDP + proton + inner core oligosaccharide lipid A (E coli) | cytoplasm | 2.4.1.- | - | -
glucosyltransferase I (LPS core synthesis) | inner core oligosaccharide lipid A (E coli) + UDPglucose => glucosyl-inner core oligosaccharide lipid A + proton + UDP | cytoplasm | 2.4.1.- | - | -
galactosyltransferase I (LPS core synthesis) | glucosyl-inner core oligosaccharide lipid A + UDPglucose => galactosyl-glucosyl-inner core oligosaccharide lipid A + proton + UDP | cytoplasm | 2.4.1.- | - | -
glucosyltransferase II (LPS core synthesis) | galactosyl-glucosyl-inner core oligosaccharide lipid A + UDPglucose => glucosyl-galactosyl-glucosyl-inner core oligosaccharide lipid A + proton + UDP | cytoplasm | 2.4.1.- | - | -
glucosyltransferase III (LPS core synthesis) | glucosyl-galactosyl-glucosyl-inner core oligosaccharide lipid A + UDPglucose => glucosyl-glucosyl-galactosyl-glucosyl-inner core oligosaccharide lipid A + proton + UDP | cytoplasm | 2.4.1.- | - | -
heptosyltransferase IV (LPS core synthesis) | ADP-L-glycero-D-manno-heptose + glucosyl-glucosyl-galactosyl-glucosyl-inner core oligosaccharide lipid A => ADP + core oligosaccharide lipid A + proton | cytoplasm | 2.4.1.56 | - | -
3-deoxy-D-manno-octulosonic acid transferase | CMP-3-deoxy-D-manno-octulosonate + 2,3,23-Tetrakis(beta-hydroxymyristoyl)-D-glucosaminyl-1,6-beta-D-glucosamine 1,4-bisphosphate => CMP + proton + KDO-lipid IV(A) | cytoplasm | 2.4.99.12 | HMPREF1059_RS15650 | -
sedoheptulose 7-phosphate isomerase (reversible) | Sedoheptulose 7-phosphate <=> D-Glycero-D-manno-heptose 7-phosphate | cytoplasm | 5.3.1.- | - | -
D-glycero-D-manno-heptose 7-phosphate kinase | ATP + D-Glycero-D-manno-heptose 7-phosphate => ADP + D-Glycero-D-manno-heptose 1,7-bisphosphate + proton | cytoplasm | 2.7.1.167, 2.7.7.70 | - | -
D-glycero-D-manno-heptose 1,7-bisphosphate phosphatase | D-Glycero-D-manno-heptose 1,7-bisphosphate + Water => D-Glycero-D-manno-heptose 1-phosphate + hydrogenphosphate | cytoplasm | 3.1.3.82, 3.1.3.83 | HMPREF1059_RS11815 | -
D-glycero-D-manno-hepose 1-phosphate adenyltransferase | ATP + D-Glycero-D-manno-heptose 1-phosphate + proton => ADP-D-glycero-D-manno-heptose + Diphosphate | cytoplasm | 2.7.1.167, 2.7.7.70 | - | -
ADP-D-glycero-D-manno-heptose epimerase | ADP-D-glycero-D-manno-heptose => ADP-L-glycero-D-manno-heptose | cytoplasm | 5.1.3.20 | - | -
dTDP-4-dehydrorhamnose reductase, reversible | dTDP-4-dehydro-6-deoxy-L-mannose(2-) + proton + Nicotinamide adenine dinucleotide phosphate - reduced <=> dTDP-L-rhamnose + Nicotinamide adenine dinucleotide phosphate | cytoplasm | 1.1.1.133 | HMPREF1059_RS14410 or HMPREF1059_RS03585 or HMPREF1059_RS09615 or HMPREF1059_RS14410 or HMPREF1059_RS03585 or HMPREF1059_RS09615 | -
UDP-3-O-acetylglucosamine deacetylase | Water + UDP-3-O-(3-hydroxytetradecanoyl)-N-acetylglucosamine => Acetate + UDP-3-O-(3-hydroxytetradecanoyl)-D-glucosamine | cytoplasm | 3.5.1.108 | - | -
UDP-3-O-(3-hydroxymyristoyl)glucosamine acyltransferase | (R)-3-Hydroxytetradecanoyl-[acyl-carrier protein] + UDP-3-O-(3-hydroxytetradecanoyl)-D-glucosamine => acyl carrier protein + proton + UDP-2,3-bis(3-hydroxytetradecanoyl)glucosamine | cytoplasm | 2.3.1.191 | HMPREF1059_RS07125 | -
Lipid A disaccaride synthase | 2,3-Bis(3-hydroxytetradecanoyl)-beta-D-glucosaminyl 1-phosphate + UDP-2,3-bis(3-hydroxytetradecanoyl)glucosamine => proton + Lipid A Disaccharide + UDP | cytoplasm | 2.4.1.182 | WP_005866687.1 or HMPREF1059_RS13695 | -
Tetraacyldisaccharide 4kinase | ATP + Lipid A Disaccharide => ADP + proton + 2,3,23-Tetrakis(beta-hydroxymyristoyl)-D-glucosaminyl-1,6-beta-D-glucosamine 1,4-bisphosphate | cytoplasm | 2.7.1.130 | WP_005868727.1 or HMPREF1059_RS21500 | -
UDP-sugar hydrolase | Water + UDP-2,3-bis(3-hydroxytetradecanoyl)glucosamine => 2 proton + 2,3-Bis(3-hydroxytetradecanoyl)-beta-D-glucosaminyl 1-phosphate + UMP | cytoplasm | 3.6.1.45 | HMPREF1059_RS13915 | -

Subsystem: Lipopolysaccharide biosynthesis